One subsystem of Ectocarpus_Saccharina_orthofinder (natJimenez/eukaryo_methods), a genome-scale metabolic model of an organism or community that the file does not name: 4 reactions and 3 genes.

- gibberellin A20 + 2-oxoglutarate + oxygen -> gibberellin A29 + CO2 + succinate in the cytosol. (gibberellin-1),2-oxoglutarate:oxygen oxidoreductase, encoded by (CBN78512.1) or (CBJ26611.1 and CBJ26610.1).
- gibberellin A1 + 2-oxoglutarate + oxygen -> gibberellin A8 + succinate + CO2 in the cytosol. (Gibberellin-1),2-oxoglutarate:oxygen oxidoreductase, encoded by (CBN78512.1) or (CBJ26611.1 and CBJ26610.1).
- gibberellin A9 + 2-oxoglutarate + oxygen -> succinate + CO2 + gibberellin A51 in the cytosol. (gibberellin-1),2-oxoglutarate:oxygen oxidoreductase, encoded by (CBN78512.1) or (CBJ26611.1 and CBJ26610.1).
- gibberellin A4 + 2-oxoglutarate + oxygen -> gibberellin A34 + succinate + CO2 in the cytosol. (gibberellin-1),2-oxoglutarate:oxygen oxidoreductase, encoded by (CBJ26611.1 and CBJ26610.1) or (CBN78512.1).

Genes: CBN78512.1, CBJ26611.1, CBJ26610.1

Subsystem: gibberellin inactivation I (2beta-hydroxylation)